Purine metabolism in Gardnerella vaginalis
Subsystem of 2702.165 (emmamglass/Gardnerella_Pangenome), a genome-scale metabolic model of Gardnerella vaginalis. It holds 67 reactions and 74 genes.
The model file names no subsystems; reactions are grouped by the subsystem or pathway that their identifiers have in BiGG, VMH, KEGG or MetaCyc, so a group may be only a fragment of its pathway.
Identifiers like gvh:HMPREF9231_0002 are KEGG genes, often of other species, which seem to stand in for this genome's matching genes.

1. Deoxyadenosine 5'-Triphosphate:Dna Deoxynucleotidyltransferase (Dna-Directed) (rxn05816_c), EC 2.7.7.7
   PPi => dATP  (cytosol)
   Genes: gvh:HMPREF9231_0002 or gvh:HMPREF9231_0991 or gvg:HMPREF0421_21184 or brm:Bmur_2247 or gvg:HMPREF0421_20270 or sphd:HY78_02190 or sti:Sthe_0940 or gvg:HMPREF0421_20044 or gvg:HMPREF0421_20779 or gvg:HMPREF0421_20519 or hho:HydHO_0530 or gvh:HMPREF9231_0826 or stek:AXG53_12625

2. dATP:pyruvate 2-O-phosphotransferase (rxn35439_c), EC 2.7.1.40
   Phosphoenolpyruvate + H+ + dADP <=> Pyruvate + dATP  (cytosol)
   Genes: gvh:HMPREF9231_0596

3. GTP:pyruvate 2-O-phosphotransferase (rxn35442_c), EC 2.7.1.40
   GDP + Phosphoenolpyruvate + H+ <=> Pyruvate + GTP  (cytosol)
   Genes: gvh:HMPREF9231_0596

4. dATP:pyruvate O2-phosphotransferase (rxn35430_c), EC 2.7.1.40
   Phosphoenolpyruvate + H+ + dGDP <=> Pyruvate + dGTP  (cytosol)
   Genes: gvh:HMPREF9231_0596

5. dGTP triphosphohydrolase (rxn01352_c), EC 3.1.5.1
   H2O + dGTP <=> Deoxyguanosine + Triphosphate + H+  (cytosol)
   Genes: gvg:HMPREF0421_20910

6. 2'-Deoxyguanosine 5'-triphosphate diphosphohydrolase (rxn32974_c), EC 3.6.1.-, 3.6.1.19
   H2O + dGTP => dGMP + PPi + 2 H+  (cytosol)
   Genes: gvh:HMPREF9231_1158 or cst:CLOST_0588

7. Dgmp Phosphotransferase (rxn32939_c), EC 2.7.4.12, 2.7.4.8
   ATP + H+ + dGMP <=> ADP + dGDP  (cytosol)
   Genes: gvg:HMPREF0421_20760

8. 2'-Deoxyguanosine 5'-diphosphate:oxidized-thioredoxin (rxn30429_c), EC 1.17.4.1
   GDP + trdrd <=> dGDP + H2O + trdox  (cytosol)
   Genes: jpo:G7058_09485 or gva:HMPREF0424_0177 or mev:Metev_0772 or gva:HMPREF0424_0176

9. 2'-Deoxyadenosine 5'-diphosphate:oxidized-thioredoxin (rxn30428_c), EC 1.17.4.1
   ADP + trdrd <=> dADP + H2O + trdox  (cytosol)
   Genes: jpo:G7058_09485 or gva:HMPREF0424_0177 or mev:Metev_0772 or gva:HMPREF0424_0176

10. Atp:Damp Phosphotransferase (rxn32473_c), EC 2.7.4.11, 2.7.4.3
   ATP + H+ + dAMP <=> ADP + dADP  (cytosol)
   Genes: gvg:HMPREF0421_21262

11. 2'-Deoxyguanosine 5'-monophosphate phosphohydrolase (rxn32378_c), EC 3.1.3.5
   H2O + dGMP => Phosphate + Deoxyguanosine  (cytosol)
   Genes: bih:BIP78_1623

12. Deoxyguanosine 5'-Triphosphate:Dna Deoxynucleotidyltransferase (Dna-Directed) (rxn05817_c), EC 2.7.7.7
   PPi => dGTP  (cytosol)
   Genes: gvh:HMPREF9231_0002 or gvh:HMPREF9231_0991 or gvg:HMPREF0421_21184 or brm:Bmur_2247 or gvg:HMPREF0421_20270 or sphd:HY78_02190 or sti:Sthe_0940 or gvg:HMPREF0421_20044 or gvg:HMPREF0421_20779 or gvg:HMPREF0421_20519 or hho:HydHO_0530 or gvh:HMPREF9231_0826 or stek:AXG53_12625

13. 5-carboxyamino-1-(5-phospho-D-ribosyl)imidazole carboxymutase (rxn05115_c), EC 5.4.99.18
   5'-Phosphoribosyl-4-carboxy-5-aminoimidazole => 5-phosphoribosyl-5-carboxyaminoimidazole + H+  (cytosol)
   Genes: gvg:HMPREF0421_20883

14. Gtp Diphosphokinase (rxn33193_c), EC 2.7.6.5
   GTP + ATP <=> Guanosine 5'-triphosphate,3'-diphosphate + AMP + 2 H+  (cytosol)
   Genes: gvg:HMPREF0421_21112 or gvh:HMPREF9231_0928

15. Guanosine-5'-Triphosphate,3'-Diphosphate Pyrophosphatase (rxn33412_c), EC 3.6.1.11, 3.6.1.40
   H2O + Guanosine 5'-triphosphate,3'-diphosphate => Phosphate + H+ + Guanosine 3',5'-bis(diphosphate)  (cytosol)
   Genes: gvg:HMPREF0421_20721

16. Guanosine-3',5'-bis(diphosphate) 3'-pyrophosphohydrolase (rxn33062_c), EC 3.1.7.2
   Guanosine 3',5'-bis(diphosphate) + H2O => PPi + GDP  (cytosol)
   Genes: gvh:HMPREF9231_0928

17. Adenylate Cyclase, Nucleus (rxn35429_c), EC 4.6.1.1
   ATP => cAMP + PPi + H+  (cytosol)
   Genes: lfs:HFV01_24045 or arp:NIES39_A07050 or ter:Tery_3412 or aba:Acid345_2395

18. Guanylate Cyclase, Nucleus (rxn35443_c), EC 4.6.1.1, 4.6.1.2
   GTP => cGMP + PPi + H+  (cytosol)
   Genes: lfs:HFV01_24045 or arp:NIES39_A07050 or ter:Tery_3412 or aba:Acid345_2395

19. 2'-Deoxyinosine-5'-triphosphate pyrophosphohydrolase (rxn02518_c), EC 3.6.1.-, 3.6.1.19
   dITP + H2O => dIMP + PPi + 2 H+  (cytosol)
   Genes: gvh:HMPREF9231_1158 or cst:CLOST_0588

20. GTP diphosphohydrolase (diphosphate-forming) (rxn33568_c), EC 3.6.1.19, 3.6.1.8
   H2O + GTP => GMP + PPi + 2 H+  (cytosol)
   Genes: gvh:HMPREF9231_1158 or cst:CLOST_0588

21. Guanylate Kinase (rxn32176_c), EC 2.7.4.8
   ATP + H+ + GMP <=> ADP + GDP  (cytosol)
   Genes: gvg:HMPREF0421_20760

22. 5'-AMP nucleotidase (rxn30908_c), EC 3.1.3.5
   H2O + GMP <=> Phosphate + Guanosine  (cytosol)
   Genes: bih:BIP78_1623

23. Guanosine ribohydrolase (rxn15229_c), EC 3.2.2.1
   Guanosine + H2O <=> Guanine + beta-D-Ribofuranose  (cytosol)
   Genes: gvg:HMPREF0421_21146 or gvh:HMPREF9231_1032 or gva:HMPREF0424_1044 or gva:HMPREF0424_0577

24. Diphosphate 5-Phospho-Alpha-D-Ribosyltransferase (rxn32386_c), EC 2.4.2.22, 2.4.2.7, 2.4.2.8
   PRPP + Guanine => PPi + H+ + GMP  (cytosol)
   Genes: gvg:HMPREF0421_20854 or syf:Synpcc7942_2454 or psl:Psta_3613 or gvh:HMPREF9231_0433 or gvg:HMPREF0421_20441

25. Inosinase (rxn37600_c), EC 3.2.2.1, 3.2.2.2
   Inosine + H2O <=> HYXN + beta-D-Ribofuranose  (cytosol)
   Genes: gvg:HMPREF0421_21146 or gvh:HMPREF9231_1032 or gva:HMPREF0424_1044 or gva:HMPREF0424_0577

26. Hypoxanthine Phosphoribosyltransferase (rxn32969_c), EC 2.4.2.8
   PRPP + HYXN => PPi + H+ + IMP  (cytosol)
   Genes: gvg:HMPREF0421_20441

27. IMP dehydrogenase (rxn27944_c), EC 1.1.1.205
   IMP + H2O + NAD <=> XMP + NADH + H+  (cytosol)
   Genes: gvg:HMPREF0421_20943 or gvh:HMPREF9231_0768

28. Xanthosine 5'-Phosphate Phosphohydrolase (rxn33762_c), EC 3.1.3.5
   H2O + XMP => Phosphate + Xanthosine  (cytosol)
   Genes: bih:BIP78_1623

29. RXN0-363 (rxn32246_c), EC 3.2.2.1, 3.2.2.8
   Xanthosine + H2O <=> D-Ribose + XAN  (cytosol)
   Genes: gvg:HMPREF0421_21146 or gvh:HMPREF9231_1032 or gva:HMPREF0424_1044 or gva:HMPREF0424_0577

30. Xmp:Pyrophosphate Phosphoribosyltransferase (rxn33365_c), EC 2.4.2.22, 2.4.2.8
   PRPP + XAN => PPi + H+ + XMP  (cytosol)
   Genes: gvh:HMPREF9231_0433 or gvg:HMPREF0421_20441

31. Gmp Synthetase (rxn27919_c), EC 6.3.4.1, 6.3.5.2
   ATP + NH3 + XMP => PPi + AMP + 3 H+ + GMP  (cytosol)
   Genes: gvh:HMPREF9231_0973

32. GMP synthase (rxn38134_c), EC 6.3.5.2
   H2O + ATP + L-Glutamine + XMP => PPi + AMP + L-Glutamate + 3 H+ + GMP  (cytosol)
   Genes: gvh:HMPREF9231_0973

33. 5'-AMP nucleotidase (rxn30907_c), EC 3.1.3.5, 3.1.3.99
   H2O + IMP <=> Phosphate + Inosine  (cytosol)
   Genes: bih:BIP78_1623

34. ADENYLOSUCCINATE-SYNTHASE-RXN (rxn27686_c), EC 6.3.4.4
   GTP + L-Aspartate + IMP => Adenylosuccinate + Phosphate + GDP + 2 H+  (cytosol)
   Genes: gvh:HMPREF9231_1337

35. 6-N-(1,2-dicarboxyethyl)AMP AMP-lyase (rxn27708_c), EC 4.3.2.2
   Adenylosuccinate <=> AMP + Fumarate  (cytosol)
   Genes: gvh:HMPREF9231_0908

36. 6-N-(1,2-Dicarboxyethyl)Amp Amp-Lyase (rxn35698_c), EC 4.3.2.2
   SAICAR <=> Fumarate + AICAR  (cytosol)
   Genes: gvh:HMPREF9231_0908

37. 10-Formyltetrahydrofolate:5'-phosphoribosyl-5-amino-4- (rxn27692_c), EC 2.1.2.3
   10-Formyltetrahydrofolate + AICAR <=> FAICAR + Tetrahydrofolate  (cytosol)
   Genes: gvh:HMPREF9231_0718

38. Phosphoribosylglycinamide Formyltransferase (rxn32750_c), EC 2.1.2.2
   10-Formyltetrahydrofolate + GAR <=> H+ + Tetrahydrofolate + N-Formyl-GAR  (cytosol)
   Genes: gvg:HMPREF0421_20872

39. Phosphoribosylformylglycinamidine Synthase (rxn32174_c), EC 6.3.5.3
   N-Formyl-GAR + H2O + ATP + L-Glutamine => ADP + Phosphate + L-Glutamate + H+ + 5'-Phosphoribosylformylglycinamidine  (cytosol)
   Genes: gvh:HMPREF9231_0694

40. Phosphoribosylformylglycinamidine Cyclo-Ligase (rxn32851_c), EC 6.3.3.1
   5'-Phosphoribosylformylglycinamidine + ATP <=> AIR + ADP + Phosphate + H+  (cytosol)
   Genes: clt:CM240_2724 or gva:HMPREF0424_1033 or erm:EYR00_11420

41. 5-Amino-1-(5-Phospho-D-Ribosyl)Imidazole:Carbon-Dioxide Ligase (Adp-Forming) (rxn05114_c), EC 6.3.4.18
   ATP + H2CO3 + AIR => 5-phosphoribosyl-5-carboxyaminoimidazole + ADP + Phosphate + 2 H+  (cytosol)
   Genes: gvg:HMPREF0421_20882

42. IMP 1,2-hydrolase (decyclizing) (rxn30710_c), EC 2.1.2.3, 3.5.4.10
   FAICAR => H2O + IMP  (cytosol)
   Genes: gvh:HMPREF9231_0718

43. N-Ribosyladenine Ribohydrolase (rxn37586_c), EC 3.2.2.1, 3.2.2.7
   Adenosine + H2O <=> Adenine + beta-D-Ribofuranose  (cytosol)
   Genes: gvg:HMPREF0421_21146 or gvh:HMPREF9231_1032 or gva:HMPREF0424_1044 or gva:HMPREF0424_0577

44. ADENPRIBOSYLTRAN-RXN (rxn38024_c), EC 2.4.2.7, 2.4.2.8
   PRPP + Adenine => PPi + AMP + H+  (cytosol)
   Genes: gvg:HMPREF0421_20854 or syf:Synpcc7942_2454 or psl:Psta_3613 or gvg:HMPREF0421_20441

45. Amp Phosphoribohydrolase (rxn15018_c), EC 3.2.2.4
   H2O + AMP <=> alpha-D-Ribose 5-phosphate + Adenine  (cytosol)
   Genes: prag:EKN56_03970

46. Inosine 5'-triphosphate pyrophosphohydrolase (rxn32148_c), EC 3.6.1.-, 3.6.1.19, 3.6.1.8
   ITP + H2O => PPi + 2 H+ + IMP  (cytosol)
   Genes: gvh:HMPREF9231_1158 or cst:CLOST_0588

47. Sulfate Adenylyltransferase (rxn33490_c), EC 2.7.7.4
   APS + PPi => Sulfate + ATP  (cytosol)
   Genes: abq:ABAZ39_06030 or gak:X907_0578 or azt:TSH58p_03810 or rpd:RPD_1153 or pmob:HG718_01310 or rpe:RPE_1761

48. Adenylylsulfate Kinase (rxn27688_c), EC 2.7.1.25
   ATP + APS <=> 3-phosphoadenylylsulfate + ADP + H+  (cytosol)
   Genes: abq:ABAZ39_06030 or gak:X907_0578 or azt:TSH58p_03810 or rpd:RPD_1153 or pmob:HG718_01310 or rpe:RPE_1761

49. AMP polynucleotidylexotransferase (rxn38266_c), EC 2.7.7.19, 2.7.7.48, 2.7.7.6
   PPi => ATP  (cytosol)
   Genes: gvg:HMPREF0421_21258 or gvh:HMPREF9231_0803 or gvg:HMPREF0421_21209 or gvg:HMPREF0421_21208

50. Gtp:Rna Guanylyltransferase (Dna-Directed) (rxn05846_c), EC 2.7.7.48, 2.7.7.6
   PPi => GTP  (cytosol)
   Genes: gvg:HMPREF0421_21258 or gvh:HMPREF9231_0803 or gvg:HMPREF0421_21209 or gvg:HMPREF0421_21208

51. Adp-Ribose Pyrophosphatase (rxn28560_c), EC 3.6.1.-, 3.6.1.13, 3.6.1.21
   ADPribose + H2O => AMP + 2 H+ + ribose-5-phosphate  (cytosol)
   Genes: blk:BLNIAS_00109

52. Glutamine Ribosylpyrophosphate 5-Phosphate Amidotransferase (rxn28100_c), EC 2.4.2.14
   L-Glutamine + PRPP + H2O => L-Glutamate + 5-Phosphoribosylamine + PPi + H+  (cytosol)
   Genes: gvg:HMPREF0421_20875

53. Phosphoribosylglycinamide Synthetase (rxn27916_c), EC 6.3.4.13
   ATP + Glycine + 5-Phosphoribosylamine => GAR + ADP + Phosphate + H+  (cytosol)
   Genes: gvg:HMPREF0421_20877

54. 3.6.4.9-RXN (rxn38233_c), EC 3.6.1.15, 3.6.1.3, 3.6.1.5
   H2O + ATP => ADP + Phosphate + H+  (cytosol)
   Genes: ssm:Spirs_3273 or cki:Calkr_2296 or cmq:B840_02390

55. Polyribonucleotide:Phosphate Guanylyltransferase (rxn05844_c), EC 2.7.7.8
   Phosphate => GDP  (cytosol)
   Genes: gvg:HMPREF0421_20335

56. Polyribonucleotide:Phosphate Adenylyltransferase (rxn05842_c), EC 2.7.7.8
   Phosphate => ADP  (cytosol)
   Genes: gvg:HMPREF0421_20335

57. P1,P4-Bis(5'-nucleosyl)-tetraphosphate nucleotidohydrolase (rxn02020_c), EC 3.6.1.17
   XppppX + H2O => H+ + XMP + XTP  (cytosol)
   Genes: pas:Pars_2202

58. XTP pyrophosphohydrolase (rxn01962_c), EC 3.6.1.-, 3.6.1.19, 3.6.1.66
   XTP + H2O => PPi + 2 H+ + XMP  (cytosol)
   Genes: gvh:HMPREF9231_1158 or cst:CLOST_0588

59. Bis(5'-Nucleosyl)-Tetraphosphatase (Asymmetrical) (rxn32324_c), EC 3.6.1.17
   GppppG + H2O => GTP + H+ + GMP  (cytosol)
   Genes: pas:Pars_2202

60. 1-(5'-Phosphoribosyl)-5-Amino-4-Imidazolecarboxamide:Pyrophosphate Phosphoribosyltransferase (rxn03039_c), EC 2.4.2.7
   5-Amino-4-imidazolecarboxyamide + PRPP => AICAR + PPi + H+  (cytosol)
   Genes: gvg:HMPREF0421_20854 or syf:Synpcc7942_2454 or psl:Psta_3613

61. APS:ATP adenylyltransferase (rxn35431_c), EC 2.7.7.53
   ATP + APS => Sulfate + H+ + AppppA  (cytosol)
   Genes: sta:STHERM_c10710

62. P1,P4-Bis(5'-Adenosyl)-Tetraphosphate Adenylohydrolase (rxn00133_c), EC 3.6.1.17, 3.6.1.61
   AppppA + H2O <=> ATP + AMP + H+  (cytosol)
   Genes: pas:Pars_2202

63. ADP:ATP adenylyltransferase (rxn35428_c), EC 2.7.7.53
   ATP + ADP => Phosphate + H+ + AppppA  (cytosol)
   Genes: sta:STHERM_c10710

64. Phosphoribosylaminoimidazole-Succinocarboxamide Synthetase (rxn37546_c), EC 6.3.2.6
   ATP + L-Aspartate + 5'-Phosphoribosyl-4-carboxy-5-aminoimidazole => SAICAR + ADP + Phosphate + 2 H+  (cytosol)
   Genes: gvh:HMPREF9231_0695

65. 5'-Nucleotidase (rxn31973_c), EC 3.1.3.5
   H2O + AMP => Phosphate + Adenosine  (cytosol)
   Genes: bih:BIP78_1623

66. 2'-Deoxyadenosine 5'-monophosphate phosphohydrolase (rxn33474_c), EC 3.1.3.5
   dAMP + H2O => Deoxyadenosine + Phosphate  (cytosol)
   Genes: bih:BIP78_1623

67. Adenylokinase (rxn27685_c), EC 2.7.4.3
   ATP + AMP + H+ <=> 2 ADP  (cytosol)
   Genes: gvg:HMPREF0421_21262